C4 photosynthetic carbon assimilation cycle, PEPCK type in Phytophthora infestans
Subsystem of phaeogem Phytophthora infestans, a genome-scale metabolic model of Phytophthora infestans. It holds 10 reactions and 47 genes.

1. L-Alanine:2-oxoglutarate aminotransferase (ALANINE-AMINOTRANSFERASE-RXN)
   2-oxoglutarate + L-alanine ⇌ L-glutamate + pyruvate  (cytosol)
   Genes: (PITG_03599T0 and PITG_03593T0) or (PITG_07814T0)

2. L-Aspartate:2-oxoglutarate aminotransferase (ASPAMINOTRANS-RXN)
   L-aspartate + 2-oxoglutarate ⇌ oxaloacetate + L-glutamate  (cytosol)
   Genes: (PITG_02256T0) or (PITG_01195T0 and PITG_01188T0) or (PITG_14156T0) or (PITG_09778T0) or (PITG_01193T0) or (PITG_10610T0)

3. L-Aspartate:2-oxoglutarate aminotransferase (RXN-13697)
   2-oxoglutarate + L-aspartate ⇌ oxaloacetate + L-glutamate  (cytosol)
   Genes: (PITG_02256T0) or (PITG_01195T0 and PITG_01188T0)

4. L-Alanine:2-oxoglutarate aminotransferase (RXN-13698)
   2-oxoglutarate + L-alanine ⇌ L-glutamate + pyruvate  (cytosol)
   Genes: (PITG_03599T0 and PITG_03593T0) or (PITG_07814T0)

5. ATP:pyruvate,orthophosphate phosphotransferase (PYRUVATEORTHOPHOSPHATE-DIKINASE-RXN)
   pyruvate + phosphate + ATP ⇌ H+ + phosphoenolpyruvate + AMP + diphosphate  (cytosol)
   Genes: (PITG_03723T0 and PITG_22630T0) or (PITG_03724T0 and PITG_03721T0) or (PITG_03723T0)

6. phosphoenolpyruvate carboxylase (PEPCARBOX-RXN)
   phosphoenolpyruvate + hydrogencarbonate → phosphate + oxaloacetate  (cytosol)
   Genes: PITG_00165T0

7. malate dehydrogenase (NADP+) (MALATE-DEHYDROGENASE-NADP+-RXN)
   (S)-malate + NADP+ ⇌ H+ + NADPH + oxaloacetate  (cytosol)
   Genes: PITG_21153T0 and PITG_13614T0

8. ATP:oxaloacetate carboxy-lyase (transphosphorylating) (PEPCARBOXYKIN-RXN)
   oxaloacetate + ATP ⇌ CO2 + phosphoenolpyruvate + ADP  (cytosol)
   Genes: (PITG_10210T0 and PITG_11189T0) or (PITG_05307T0) or (PITG_14254T0) or (PITG_20607T0) or (PITG_11093T0)

9. oxaloacetate decarboxylase (MALIC-NADP-RXN)
   (S)-malate + NADP+ → pyruvate + CO2 + NADPH  (cytosol)
   Genes: (PITG_17753T0) or (PITG_11065T0) or (PITG_13658T0) or (PITG_15242T0 and PITG_15243T0) or (PITG_17471T0)

10. Carbonic acid hydro-lyase (RXN0-5224)
   hydrogencarbonate + H+ ⇌ CO2 + H2O  (cytosol)
   Genes: (PITG_19282T0) or (PITG_08497T0) or (PITG_01945T0) or (PITG_17845T0 and PITG_17837T0 and PITG_01908T0 and PITG_21981T0 and PITG_17848T0 and PITG_17844T0 and PITG_17808T0 and PITG_14412T0 and PITG_17846T0 and PITG_17842T0 and PITG_18284T0 and PITG_21980T0) or (PITG_00674T0 and PITG_00682T0 and PITG_00673T0) or (PITG_17845T0 and PITG_08497T0 and PITG_17837T0 and PITG_01908T0 and PITG_21981T0 and PITG_17848T0 and PITG_17844T0 and PITG_17808T0 and PITG_14412T0 and PITG_17846T0 and PITG_17842T0 and PITG_18284T0 and PITG_21980T0)

Genes: PITG_03599T0, PITG_03593T0, PITG_07814T0, PITG_02256T0, PITG_01195T0, PITG_01188T0, PITG_14156T0, PITG_09778T0, PITG_01193T0, PITG_10610T0, PITG_21153T0, PITG_13614T0, PITG_17753T0, PITG_11065T0, PITG_13658T0, PITG_15242T0, PITG_15243T0, PITG_17471T0, PITG_00165T0, PITG_10210T0, PITG_11189T0, PITG_05307T0, PITG_14254T0, PITG_20607T0, PITG_11093T0, PITG_03723T0, PITG_22630T0, PITG_03724T0, PITG_03721T0, PITG_19282T0, PITG_08497T0, PITG_01945T0, PITG_17845T0, PITG_17837T0, PITG_01908T0, PITG_21981T0, PITG_17848T0, PITG_17844T0, PITG_17808T0, PITG_14412T0, PITG_17846T0, PITG_17842T0, PITG_18284T0, PITG_21980T0, PITG_00674T0, PITG_00682T0, PITG_00673T0